One subsystem of 1952006.0 (lanl/friendlyNets), a genome-scale metabolic model of Lachnospiraceae bacterium UBA2886: 4 reactions and 3 genes.
The model file names no subsystems; reactions are grouped by the subsystem or pathway that their identifiers have in BiGG, VMH, KEGG or MetaCyc, so a group may be only a fragment of its pathway.

1. L-cysteinylglycine dipeptidase, EC 3.4.11.1, 3.4.11.2, 3.4.11.23
   H2O + Cys-Gly ⇌ Glycine + L-Cysteine  (cytosol)
   Genes: MCX4267338.1 or MCX4268459.1

2. glutathione gamma-glutamylaminopeptidase, EC 2.3.2.2, 3.4.19.13
   GSH + H2O ⇌ L-Glutamate + Cys-Gly  (cytosol)
   Genes: MCX4267256.1

3. Glutathione:hydrogen-peroxide oxidoreductase, EC 1.11.1.9
   H2O2 + 2 GSH → Oxidized glutathione + 2 H2O  (cytosol)

4. Thiosulfate:thiol sulfurtransferase, EC 2.8.1.3
   H+ + Sulfite + Oxidized glutathione + H2S → 2 GSH + H2S2O3  (cytosol)

Genes: MCX4267338.1, MCX4268459.1, MCX4267256.1

Subsystem: Glutathione metabolism